Achromobacter xylosoxidans GCA_001810925.1 (cristalzucsd/Achromobacter_xylosoxidans): Glutamate metabolism
Organism: Achromobacter xylosoxidans
6 reactions and 12 genes.
The model file names no subsystems; reactions are grouped by the subsystem or pathway that their identifiers have in BiGG, VMH, KEGG or MetaCyc, so a group may be only a fragment of its pathway.

reaction | equation | compartment | EC | gene rule | PMID
Glutaminase | H2O + L-Glutamine -> Ammonium + L-Glutamate | periplasm | 6.3.5.2, 4.3.3.6, 6.3.5.5, 1.4.7.1, 6.3.5.4, 3.5.1.2, 6.3.4.2, 1.4.1.13, 3.5.1.38 | (G_OFL40444__46__1 [OFL40444.1] and G_OFL40445__46__1 [OFL40445.1]) or G_OFL34860__46__1 [OFL34860.1] or G_OFL32474__46__1 [OFL32474.1] or G_OFL43945__46__1 [OFL43945.1] or G_OFL37086__46__1 [OFL37086.1] or G_OFL37087__46__1 [OFL37087.1] or G_OFL42452__46__1 [OFL42452.1] | -
Glutaminase | L-Glutamine + H2O -> Ammonium + L-Glutamate | cytoplasm | 6.3.5.2, 4.3.3.6, 6.3.5.5, 1.4.7.1, 6.3.5.4, 3.5.1.2, 6.3.4.2, 1.4.1.13, 3.5.1.38 | (G_OFL40444__46__1 [OFL40444.1] and G_OFL40445__46__1 [OFL40445.1]) or G_OFL34860__46__1 [OFL34860.1] or G_OFL32474__46__1 [OFL32474.1] or G_OFL43945__46__1 [OFL43945.1] or G_OFL37086__46__1 [OFL37086.1] or G_OFL37087__46__1 [OFL37087.1] or G_OFL42452__46__1 [OFL42452.1] | -
Glutamate Decarboxylase | H+ + L-Glutamate -> 4-Aminobutanoate + CO2 | cytoplasm | 4.1.1.15 | G_OFL32381__46__1 [OFL32381.1] | -
Glutamate dehydrogenase (NADP) | NADP+ + L-Glutamate + H2O <-> 2-Oxoglutarate + H+ + Ammonium + NADPH | cytoplasm | 1.4.1.13, 1.4.1.3, 1.4.1.4 | G_OFL37938__46__1 [OFL37938.1] or G_OFL36150__46__1 [OFL36150.1] or (G_OFL40444__46__1 [OFL40444.1] and G_OFL40445__46__1 [OFL40445.1]) | -
Glutamate synthase (NADPH) | 2-Oxoglutarate + H+ + L-Glutamine + NADPH -> NADP+ + 2 L-Glutamate | cytoplasm | 1.4.1.13 | G_OFL40444__46__1 [OFL40444.1] and G_OFL40445__46__1 [OFL40445.1] | -
Glutamine synthetase | Ammonium + ATP + L-Glutamate -> H+ + ADP + Phosphate + L-Glutamine | cytoplasm | 6.3.1.2 | G_OFL41474__46__1 [OFL41474.1] | -